Pathway: Aminoacyl-tRNA biosynthesis - Vibrio cholerae O49 1154-74
KEGG pathway vcx00970
Organism: Vibrio cholerae O49 1154-74 (Prokaryotes > Bacteria > other Gammaproteobacteria > Vibrio)
Genes are placed on KEGG's reference pathway by orthology. The organism may not use every step.
Class: Genetic Information Processing > Translation

[Reactions]
* L-Tyrosine => L-Tyrosyl-tRNA(Tyr). ATP + L-Tyrosine + tRNA(Tyr) <=> AMP + Diphosphate + L-Tyrosyl-tRNA(Tyr) (R02918, EC 6.1.1.1). Catalysed by tyrosyl-tRNA synthetase: tyrS (VAA049_3063), tyrS (VAA049_3202).
* L-Alanine => L-Alanyl-tRNA. ATP + L-Alanine + tRNA(Ala) <=> AMP + Diphosphate + L-Alanyl-tRNA (R03038, EC 6.1.1.7). Catalysed by alanyl-tRNA synthetase: VAA049_2933, alaS (VAA049_3150).
* L-Arginine => L-Arginyl-tRNA(Arg). ATP + L-Arginine + tRNA(Arg) <=> AMP + Diphosphate + L-Arginyl-tRNA(Arg) (R03646, EC 6.1.1.19). Catalysed by arginyl-tRNA synthetase: argS (VAA049_806).
* L-Asparagine => L-Asparaginyl-tRNA(Asn). ATP + L-Asparagine + tRNA(Asn) <=> AMP + Diphosphate + L-Asparaginyl-tRNA(Asn) (R03648, EC 6.1.1.22). Catalysed by asparaginyl-tRNA synthetase: asnS (VAA049_1498).
* L-Cysteine => L-Cysteinyl-tRNA(Cys). ATP + L-Cysteine + tRNA(Cys) <=> AMP + Diphosphate + L-Cysteinyl-tRNA(Cys) (R03650, EC 6.1.1.16). Catalysed by cysteinyl-tRNA synthetase: cysS (VAA049_1026).
* L-Glutamine => Glutaminyl-tRNA. ATP + L-Glutamine + tRNA(Gln) <=> AMP + Diphosphate + Glutaminyl-tRNA (R03652, EC 6.1.1.18). Catalysed by glutaminyl-tRNA synthetase: glnS (VAA049_2752).
* Glycine => Glycyl-tRNA(Gly). ATP + Glycine + tRNA(Gly) <=> AMP + Diphosphate + Glycyl-tRNA(Gly) (R03654, EC 6.1.1.14). Catalysed by glycyl-tRNA synthetase alpha chain: glyQ (VAA049_10); glycyl-tRNA synthetase beta chain: glyS (VAA049_9).
* L-Histidine => L-Histidyl-tRNA(His). ATP + L-Histidine + tRNA(His) <=> AMP + Diphosphate + L-Histidyl-tRNA(His) (R03655, EC 6.1.1.21). Catalysed by histidyl-tRNA synthetase: hisS (VAA049_2937).
* L-Isoleucine => L-Isoleucyl-tRNA(Ile). ATP + L-Isoleucine + tRNA(Ile) <=> AMP + Diphosphate + L-Isoleucyl-tRNA(Ile) (R03656, EC 6.1.1.5). Catalysed by isoleucyl-tRNA synthetase: ileS (VAA049_3010).
* L-Leucine => L-Leucyl-tRNA. ATP + L-Leucine + tRNA(Leu) <=> AMP + Diphosphate + L-Leucyl-tRNA (R03657, EC 6.1.1.4). Catalysed by leucyl-tRNA synthetase: leuS (VAA049_2789).
* L-Lysine => L-Lysyl-tRNA. ATP + L-Lysine + tRNA(Lys) <=> AMP + Diphosphate + L-Lysyl-tRNA (R03658, EC 6.1.1.6). Catalysed by lysyl-tRNA synthetase, class II: lysS (VAA049_3026).
* L-Methionine => L-Methionyl-tRNA. ATP + L-Methionine + tRNA(Met) <=> AMP + Diphosphate + L-Methionyl-tRNA (R03659, EC 6.1.1.10). Catalysed by methionyl-tRNA synthetase: metG (VAA049_2717).
* L-Methionyl-tRNA + 10-Formyltetrahydrofolate <=> Tetrahydrofolate + N-Formylmethionyl-tRNA (R03940, EC 2.1.2.9). Catalysed by methionyl-tRNA formyltransferase: fmt (VAA049_33).
* L-Phenylalanine => L-Phenylalanyl-tRNA(Phe). ATP + L-Phenylalanine + tRNA(Phe) <=> AMP + Diphosphate + L-Phenylalanyl-tRNA(Phe) (R03660, EC 6.1.1.20). Catalysed by phenylalanyl-tRNA synthetase alpha chain: pheS (VAA049_2521); phenylalanyl-tRNA synthetase beta chain: pheT (VAA049_2520).
* L-Proline => L-Prolyl-tRNA(Pro). ATP + L-Proline + tRNA(Pro) <=> AMP + Diphosphate + L-Prolyl-tRNA(Pro) (R03661, EC 6.1.1.15). Catalysed by prolyl-tRNA synthetase: proS (VAA049_2866).
* L-Serine => L-Seryl-tRNA(Ser). ATP + L-Serine + tRNA(Ser) <=> AMP + Diphosphate + L-Seryl-tRNA(Ser) (R03662, EC 6.1.1.11). Catalysed by seryl-tRNA synthetase: serS (VAA049_2629).
* L-Threonine => L-Threonyl-tRNA(Thr). ATP + L-Threonine + tRNA(Thr) <=> AMP + Diphosphate + L-Threonyl-tRNA(Thr) (R03663, EC 6.1.1.3). Catalysed by threonyl-tRNA synthetase: thrS (VAA049_1598).
* L-Tryptophan => L-Tryptophanyl-tRNA(Trp). ATP + L-Tryptophan + tRNA(Trp) <=> AMP + Diphosphate + L-Tryptophanyl-tRNA(Trp) (R03664, EC 6.1.1.2). Catalysed by tryptophanyl-tRNA synthetase: trpS (VAA049_275).
* L-Valine => L-Valyl-tRNA(Val). ATP + L-Valine + tRNA(Val) <=> AMP + Diphosphate + L-Valyl-tRNA(Val) (R03665, EC 6.1.1.9). Catalysed by valyl-tRNA synthetase: valS (VAA049_388).
* L-Aspartate => L-Aspartyl-tRNA(Asp). tRNA(Asp) + L-Aspartate + ATP <=> L-Aspartyl-tRNA(Asp) + Diphosphate + AMP (R05577, EC 6.1.1.12). Catalysed by aspartyl-tRNA synthetase: aspS (VAA049_2574).
* L-Glutamate => L-Glutamyl-tRNA(Glu). tRNA(Glu) + L-Glutamate + ATP <=> L-Glutamyl-tRNA(Glu) + Diphosphate + AMP (R05578, EC 6.1.1.17). Catalysed by glutamyl-tRNA synthetase: gltX (VAA049_662).
* L-Serine => L-Seryl-tRNA(Sec). ATP + L-Serine + tRNA(Sec) <=> AMP + Diphosphate + L-Seryl-tRNA(Sec) (R08218, EC 6.1.1.11). Catalysed by seryl-tRNA synthetase: serS.

[Other genes on the map]
* VAA049_3291: tRNA-Ala [K14218]
* VAA049_3298: tRNA-Ala [K14218]
* VAA049_3385: tRNA-Ala [K14218]
* VAA049_3534: tRNA-Ala [K14218]
* VAA049_398: tRNA-Ala [K14218]
* VAA049_47: tRNA-Ala [K14218]
* VAA049_3140: tRNA-Arg [K14219]
* VAA049_3141: tRNA-Arg [K14219]
* VAA049_3142: tRNA-Arg [K14219]
* VAA049_3143: tRNA-Arg [K14219]
* VAA049_3144: tRNA-Arg [K14219]
* VAA049_3146: tRNA-Arg [K14219]
* VAA049_3522: tRNA-Arg [K14219]
* VAA049_934: tRNA-Arg [K14219]
* VAA049_2732: tRNA-Asn [K14220]
* VAA049_3221: tRNA-Asn [K14220]
* VAA049_3225: tRNA-Asn [K14220]
* VAA049_3227: tRNA-Asn [K14220]
* VAA049_148: tRNA-Asp [K14221]
* VAA049_2979: tRNA-Asp [K14221]
* VAA049_3288: tRNA-Asp [K14221]
* VAA049_3382: tRNA-Asp [K14221]
* VAA049_50: tRNA-Asp [K14221]
* VAA049_2201: tRNA-Cys [K14222]
* VAA049_2209: tRNA-Cys [K14222]
* VAA049_2527: tRNA-Cys [K14222]
* VAA049_690: tRNA-Gln [K14223]
* VAA049_693: tRNA-Gln [K14223]
* VAA049_697: tRNA-Gln [K14223]
* VAA049_700: tRNA-Gln [K14223]
* VAA049_703: tRNA-Gln [K14223]
* VAA049_138: tRNA-Glu [K14224]
* VAA049_142: tRNA-Glu [K14224]
* VAA049_2982: tRNA-Glu [K14224]
* VAA049_3294: tRNA-Glu [K14224]
* VAA049_3542: tRNA-Glu [K14224]
* VAA049_2389: tRNA-Gly [K14225]
* VAA049_2524: tRNA-Gly [K14225]
* VAA049_2526: tRNA-Gly [K14225]
* VAA049_3346: tRNA-Gly [K14225]
* VAA049_3348: tRNA-Gly [K14225]
* VAA049_3349: tRNA-Gly [K14225]
* VAA049_3350: tRNA-Gly [K14225]
* VAA049_3351: tRNA-Gly [K14225]
* VAA049_3374: tRNA-Gly [K14225]
* VAA049_3519: tRNA-His [K14226]
* VAA049_3521: tRNA-His [K14226]
* VAA049_3299: tRNA-Ile [K14227]
* VAA049_3386: tRNA-Ile [K14227]
* VAA049_3535: tRNA-Ile [K14227]
* VAA049_397: tRNA-Ile [K14227]
* VAA049_2208: tRNA-Leu [K14228]
* VAA049_2525: tRNA-Leu [K14228]
* VAA049_3052: tRNA-Leu [K14228]
* VAA049_394: tRNA-Leu [K14228]
* VAA049_689: tRNA-Leu [K14228]
* VAA049_692: tRNA-Leu [K14228]
* VAA049_694: tRNA-Leu [K14228]
* VAA049_696: tRNA-Leu [K14228]
* VAA049_698: tRNA-Leu [K14228]
* VAA049_701: tRNA-Leu [K14228]
* VAA049_704: tRNA-Leu [K14228]
* VAA049_705: tRNA-Leu [K14228]
* VAA049_143: tRNA-Lys [K14229]
* VAA049_3293: tRNA-Lys [K14229]
* VAA049_3541: tRNA-Lys [K14229]
* VAA049_3051: tRNA-Met [K14230]
* VAA049_3178: tRNA-Met [K14230]
* VAA049_3343: tRNA-Met [K14230]
* VAA049_3344: tRNA-Met [K14230]
* VAA049_3345: tRNA-Met [K14230]
* VAA049_3347: tRNA-Met [K14230]
* VAA049_695: tRNA-Met [K14230]
* VAA049_702: tRNA-Met [K14230]
* VAA049_706: tRNA-Met [K14230]
* VAA049_3218: tRNA-Phe [K14231]
* VAA049_3220: tRNA-Phe [K14231]
* VAA049_3223: tRNA-Phe [K14231]
* VAA049_3518: tRNA-Pro [K14232]
* VAA049_3520: tRNA-Pro [K14232]
* VAA049_657: tRNA-Pro [K14232]
* VAA049_839: tRNA-Pro [K14232]
* VAA049_1060: tRNA-Ser [K14233]
* VAA049_3145: tRNA-Ser [K14233]
* VAA049_3147: tRNA-Ser [K14233]
* VAA049_3531: tRNA-Ser [K14233]
* VAA049_838: tRNA-Ser [K14233]
* VAA049_3219: tRNA-Thr [K14234]
* VAA049_3224: tRNA-Thr [K14234]
* VAA049_3226: tRNA-Thr [K14234]
* VAA049_3373: tRNA-Thr [K14234]
* VAA049_3376: tRNA-Thr [K14234]
* VAA049_402: tRNA-Thr [K14234]
* VAA049_51: tRNA-Trp [K14235]
* VAA049_2829: tRNA-Tyr [K14236]
* VAA049_2830: tRNA-Tyr [K14236]
* VAA049_2831: tRNA-Tyr [K14236]
* VAA049_2832: tRNA-Tyr [K14236]
* VAA049_3375: tRNA-Tyr [K14236]
* VAA049_1207: tRNA-Val [K14237]
* VAA049_1208: tRNA-Val [K14237]
* VAA049_144: tRNA-Val [K14237]
* VAA049_3292: tRNA-Val [K14237]
* VAA049_3540: tRNA-Val [K14237]
